unknown_taxon_SEED_model (freiburgermsu/CommScores): Carbon fixation in photosynthetic organisms
Organism: an organism or community that the file does not name
4 reactions and 12 genes.
The model file names no subsystems; reactions are grouped by the subsystem or pathway that their identifiers have in BiGG, VMH, KEGG or MetaCyc, so a group may be only a fragment of its pathway.

1. ATP:D-ribulose-5-phosphate 1-phosphotransferase, EC 2.7.1.19
   ATP + D-Ribulose5-phosphate -> ADP + H+ + D-Ribulose 1,5-bisphosphate  (cytosol)
   Genes: PAg3_S12_assembly.RAST.CDS.3504

2. Sedoheptulose 1,7-bisphosphate D-glyceraldehyde-3-phosphate-lyase, EC 4.1.2.-, 4.1.2.13
   Sedoheptulose 1,7-bisphosphate <-> Glycerone-phosphate + D-Erythrose4-phosphate  (cytosol)
   Genes: PAg3_S12_assembly.RAST.CDS.2690 or PAg3_S12_assembly.RAST.CDS.2690_mRNA

3. D fructose 6 phosphate D erythrose 4 phosphate lyase adding phosphate acetyl phosphate forming, EC 4.1.2.22
   Phosphate + D-fructose-6-phosphate <-> H2O + Acetylphosphate + D-Erythrose4-phosphate  (cytosol)
   Genes: PAg3_S12_assembly.RAST.CDS.3317

4. D Fructose 6 phosphate D glyceraldehyde 3 phosphate glycolaldehyde transferase, EC 2.2.1.1
   D-fructose-6-phosphate + Glyceraldehyde3-phosphate <-> D-Xylulose5-phosphate + D-Erythrose4-phosphate  (cytosol)
   Genes: (PAg3_S12_assembly.RAST.CDS.2693 or PAg3_S12_assembly.RAST.CDS.2693_mRNA or PAg3_S12_assembly.RAST.CDS.3809 or PAg3_S12_assembly.RAST.CDS.3809_mRNA) or (PAg3_S12_assembly.RAST.CDS.2277 or PAg3_S12_assembly.RAST.CDS.2277_mRNA) or (PAg3_S12_assembly.RAST.CDS.2276 or PAg3_S12_assembly.RAST.CDS.2276_mRNA)